A KEGG organism pathway
Organism: Pantoea ananatis LMG 5342 (Prokaryotes > Bacteria > Enterobacteria > Pantoea)
Derived from the reference map by orthology, which does not show that the pathway is active here.

## Reaction sequence 1
Step 1: L-Glutamate => L-Glutamyl-tRNA(Glu). tRNA(Glu) + L-Glutamate + ATP <=> L-Glutamyl-tRNA(Glu) + Diphosphate + AMP (R05578, EC 6.1.1.17). Catalysed by glutamyl-tRNA synthetase: gltX (PANA5342_1296).
Step 2: L-Glutamyl-tRNA(Glu) => (S)-4-Amino-5-oxopentanoate. L-Glutamyl-tRNA(Glu) + NADPH + H+ <=> (S)-4-Amino-5-oxopentanoate + tRNA(Glu) + NADP+ (R04109, EC 1.2.1.70). Catalysed by glutamyl-tRNA reductase: hemA (PANA5342_2573).
Step 3: (S)-4-Amino-5-oxopentanoate => 5-Aminolevulinate. 5-Aminolevulinate <=> (S)-4-Amino-5-oxopentanoate (R02272, EC 5.4.3.8). Catalysed by glutamate-1-semialdehyde 2,1-aminomutase: hemL (PANA5342_3528).
Step 4: 5-Aminolevulinate => Porphobilinogen. 2 5-Aminolevulinate <=> Porphobilinogen + 2 H2O (R00036, EC 4.2.1.24). Catalysed by porphobilinogen synthase: hemB (PANA5342_0293).
Step 5: Porphobilinogen => Hydroxymethylbilane. 4 Porphobilinogen + H2O <=> Hydroxymethylbilane + 4 Ammonia (R00084, EC 2.5.1.61). Catalysed by hydroxymethylbilane synthase: hemC (PANA5342_4265).
Step 6: Hydroxymethylbilane => Uroporphyrinogen III. Hydroxymethylbilane <=> Uroporphyrinogen III + H2O (R03165, EC 4.2.1.75). Catalysed by uroporphyrinogen-III synthase: hemD (PANA5342_4266).
Step 7: Uroporphyrinogen III => Coproporphyrinogen III. Uroporphyrinogen III <=> Coproporphyrinogen III + 4 CO2 (R03197, EC 4.1.1.37). Catalysed by uroporphyrinogen decarboxylase: hemE (PANA5342_4203).
Step 8: Coproporphyrinogen III => Protoporphyrinogen IX. Coproporphyrinogen III + Oxygen <=> Protoporphyrinogen IX + 2 CO2 + 2 H2O (R03220, EC 1.3.3.3). Catalysed by coproporphyrinogen III oxidase: hemF (PANA5342_1270). Alternatively: Coproporphyrinogen III + 2 S-Adenosyl-L-methionine <=> Protoporphyrinogen IX + 2 CO2 + 2 L-Methionine + 2 5'-Deoxyadenosine (R06895, EC 1.3.98.3). Catalysed by oxygen-independent coproporphyrinogen III oxidase: hemN (PANA5342_0099).
Step 9: Protoporphyrinogen IX => Protoporphyrin. Protoporphyrinogen IX + 3 Quinone <=> Protoporphyrin + 3 Hydroquinone (R09489, EC 1.3.5.3). Catalysed by menaquinone-dependent protoporphyrinogen oxidase: hemG (PANA5342_4222).
Step 10: Protoporphyrin => Heme. Protoporphyrin + Fe2+ <=> Heme + 2 H+ (R00310, EC 4.98.1.1). Catalysed by protoporphyrin/coproporphyrin ferrochelatase: PANA5342_1773.

## Reaction sequence 2
Step 1: L-Glutamyl-tRNA(Glu) => (S)-4-Amino-5-oxopentanoate. Reaction R04109 (hemA), as in step 2 of reaction sequence 1.
Step 2: (S)-4-Amino-5-oxopentanoate => 5-Aminolevulinate. Reaction R02272 (hemL), as in step 3 of reaction sequence 1.
Step 3: 5-Aminolevulinate => Porphobilinogen. Reaction R00036 (hemB), as in step 4 of reaction sequence 1.
Step 4: Porphobilinogen => Hydroxymethylbilane. Reaction R00084 (hemC), as in step 5 of reaction sequence 1.
Step 5: Hydroxymethylbilane => Uroporphyrinogen III. Reaction R03165 (hemD), as in step 6 of reaction sequence 1.
Step 6: Uroporphyrinogen III => Precorrin 2. 2 S-Adenosyl-L-methionine + Uroporphyrinogen III <=> 2 S-Adenosyl-L-homocysteine + Precorrin 2 (R03194, EC 2.1.1.107). Catalysed by uroporphyrin-III C-methyltransferase / precorrin-2 dehydrogenase / sirohydrochlorin ferrochelatase: cysG (PANA5342_0980); uroporphyrin-III C-methyltransferase: nirE (PANA5342_2550); uroporphyrin-III C-methyltransferase: hemX (PANA5342_4267).
Step 7: Precorrin 2 => Sirohydrochlorin. Precorrin 2 + NAD+ <=> Sirohydrochlorin + NADH + H+ (R03947, EC 1.3.1.76). Catalysed by uroporphyrin-III C-methyltransferase / precorrin-2 dehydrogenase / sirohydrochlorin ferrochelatase: cysG.
Step 8: Sirohydrochlorin => Siroheme. Siroheme + 2 H+ <=> Fe2+ + Sirohydrochlorin (R02864, EC 4.99.1.4). Catalysed by uroporphyrin-III C-methyltransferase / precorrin-2 dehydrogenase / sirohydrochlorin ferrochelatase: cysG.

## Further reactions
Cob(II)yrinate a,c diamide => Adenosyl cobyrinate a,c diamide. 2 ATP + 2 Cob(II)yrinate a,c diamide + [Reduced NADPH---hemoprotein reductase] <=> 2 Triphosphate + 2 Adenosyl cobyrinate a,c diamide + [Oxidized NADPH---hemoprotein reductase] (R12184, EC 2.5.1.17). Catalysed by cob(I)alamin adenosyltransferase: btuR (PANA5342_2113).
Coproporphyrin III => Fe-coproporphyrin III. Fe-coproporphyrin III + 2 H+ <=> Coproporphyrin III + Fe2+ (R11329, EC 4.99.1.9). Catalysed by protoporphyrin/coproporphyrin ferrochelatase: PANA5342_1773.
Cob(I)yrinate a,c diamide => Adenosyl cobyrinate a,c diamide. Cob(I)yrinate a,c diamide + ATP <=> Adenosyl cobyrinate a,c diamide + Triphosphate (R05220, EC 2.5.1.17). Catalysed by cob(I)alamin adenosyltransferase: btuR.
Uroporphyrinogen I => Coproporphyrinogen I. Uroporphyrinogen I <=> Coproporphyrinogen I + 4 CO2 (R04972, EC 4.1.1.37). Catalysed by uroporphyrinogen decarboxylase: hemE.
Fe2+ => Fe3+. Oxygen + 4 Fe2+ + 4 H+ <=> 4 Fe3+ + 2 H2O (R00078, EC 1.16.3.1). Catalysed by bacterioferritin: bfr (PANA5342_0419).
Heme => Heme O. Heme + H2O + trans,trans-Farnesyl diphosphate <=> Heme O + Diphosphate (R07411, EC 2.5.1.141). Catalysed by heme o synthase: cyoE (PANA5342_3312).
Cob(I)alamin => Cobamide coenzyme. ATP + Cob(I)alamin <=> Triphosphate + Cobamide coenzyme (R01492, EC 2.5.1.17). Catalysed by cob(I)alamin adenosyltransferase: btuR.
Cobinamide => Adenosyl cobinamide. ATP + Cobinamide <=> Triphosphate + Adenosyl cobinamide (R07268, EC 2.5.1.17). Catalysed by cob(I)alamin adenosyltransferase: btuR.

This pathway is Porphyrin metabolism - Pantoea ananatis LMG 5342.
KEGG pathway plf00860
Class: Metabolism > Metabolism of cofactors and vitamins

## Modules complete in this genome
Heme biosynthesis, plants and bacteria, glutamate => heme (M00121)
Siroheme biosynthesis, glutamyl-tRNA => siroheme (M00846)
